1921510.0 (lanl/friendlyNets): Streptomycin biosynthesis
Organism: Tardibacter chloracetimidivorans
7 reactions and 5 genes.
The model file names no subsystems; reactions are grouped by the subsystem or pathway that their identifiers have in BiGG, VMH, KEGG or MetaCyc, so a group may be only a fragment of its pathway.

1. ATP:D-glucose 6-phosphotransferase, EC 2.7.1.1, 2.7.1.2
   ATP + D-Glucose => ADP + H+ + D-glucose-6-phosphate  (cytosol)
   Genes: WP_072597081.1

2. 1D-myo-inositol-3-phosphate lyase (isomerizing), EC 5.5.1.4
   D-glucose-6-phosphate <=> Inositol 3-phosphate  (cytosol)
   Genes: WP_072595748.1 or WP_072596493.1

3. 1D-myo-Inositol 3-phosphate phosphohydrolase, EC 3.1.3.25
   Inositol 3-phosphate + H2O => Phosphate + L-Inositol  (cytosol)
   Genes: WP_072595768.1

4. dTTP:alpha-D-glucose-1-phosphate thymidylyltransferase, EC 2.7.7.24
   Glucose-1-phosphate + TTP => PPi + dTDPglucose  (cytosol)

5. dTDPglucose 4,6-hydro-lyase, EC 4.2.1.46
   dTDPglucose => dTDP-4-oxo-6-deoxy-D-glucose + H2O  (cytosol)
   Genes: WP_072596006.1

6. dTDP-4-dehydro-6-deoxy-D-glucose 3,5-epimerase, EC 5.1.3.13
   dTDP-4-oxo-6-deoxy-D-glucose => dTDP-4-oxo-L-rhamnose  (cytosol)

7. dTDP-6-deoxy-L-mannose:NADP+ 4-oxidoreductase, EC 1.1.1.133
   NADPH + H+ + dTDP-4-oxo-L-rhamnose => NADP + dTDP-rhamnose  (cytosol)

Genes: WP_072596006.1, WP_072595768.1, WP_072595748.1, WP_072596493.1, WP_072597081.1